16bestgem Ectocarpus sp6 SP: NAD de novo biosynthesis I (from aspartate)
Organism: Ectocarpus
6 reactions and 9 genes.

1. L-aspartate oxidase
   L-aspartate + dioxygen -> H+ + 2-iminosuccinate + hydrogen peroxide  (cytosol)
   Genes: Ecto_sp6_S_contig6_14709_1

2. quinolinate synthase
   2-iminosuccinate + glycerone phosphate -> quinolinate + 2 H2O + phosphate  (cytosol)
   Genes: Ecto_sp6_S_contig42_12046_1

3. Nicotinate-nucleotide:pyrophosphate phosphoribosyltransferase
   5-phospho-α-D-ribose 1-diphosphate + quinolinate + 2 H+ -> β-nicotinate D-ribonucleotide + diphosphate + CO2  (cytosol)
   Genes: (Ecto_sp6_S_contig3_8855_1 and Ecto_sp6_S_contig263_8068_1) or (Ecto_sp6_S_contig3_8951_1)

4. ATP:nicotinamide-nucleotide adenylyltransferase
   β-nicotinate D-ribonucleotide + ATP + H+ -> nicotinate adenine dinucleotide + diphosphate  (cytosol)
   Genes: (Ecto_sp6_S_contig25_7593_1) or (Ecto_sp6_S_contig51_13655_1) or (Ecto_sp6_S_contig100_743_1)

5. Deamido-NAD+:L-glutamine amido-ligase (AMP-forming)
   ATP + nicotinate adenine dinucleotide + L-glutamine + H2O -> H+ + L-glutamate + AMP + diphosphate + NAD+  (cytosol)
   Genes: Ecto_sp6_S_contig9_18245_1

6. NAD+ synthase
   ammonium + ATP + nicotinate adenine dinucleotide -> H+ + AMP + diphosphate + NAD+  (cytosol)
   Genes: Ecto_sp6_S_contig9_18245_1

Genes: Ecto_sp6_S_contig6_14709_1, Ecto_sp6_S_contig9_18245_1, Ecto_sp6_S_contig25_7593_1, Ecto_sp6_S_contig51_13655_1, Ecto_sp6_S_contig100_743_1, Ecto_sp6_S_contig42_12046_1, Ecto_sp6_S_contig3_8855_1, Ecto_sp6_S_contig263_8068_1, Ecto_sp6_S_contig3_8951_1